# Lysine degradation - Corynebacterium diphtheriae C7 (beta)
KEGG pathway cds00310
Organism: Corynebacterium diphtheriae C7 (beta) (Prokaryotes > Bacteria > Actinomycetota > Corynebacterium)
The steps and any description are KEGG's general ones. This genome's genes are matched to them by orthology.
Class: Metabolism > Amino acid metabolism

## Reactions
  5-Oxopentanoate <=> Glutarate. 5-Oxopentanoate + NAD+ + H2O <=> Glutarate + NADH + H+ (R02401, EC 1.2.1.20). Catalysed by succinate-semialdehyde dehydrogenase / glutarate-semialdehyde dehydrogenase: CDC7B_0754, CDC7B_2304.
  Acetoacetyl-CoA => Acetyl-CoA. 2 Acetyl-CoA <=> CoA + Acetoacetyl-CoA (R00238, EC 2.3.1.9). Catalysed by acetyl-CoA C-acetyltransferase: fadA (CDC7B_2109).
  Enzyme N6-(dihydrolipoyl)lysine => Enzyme N6-(lipoyl)lysine. Enzyme N6-(dihydrolipoyl)lysine + NAD+ <=> Enzyme N6-(lipoyl)lysine + NADH + H+ (R07618, EC 1.8.1.4). Catalysed by dihydrolipoyl dehydrogenase: lpd (CDC7B_0313).
